One subsystem of EMBL GEMs Phascolarctobacterium succinatutens YIT 12067, a genome-scale metabolic model of Phascolarctobacterium succinatutens YIT 12067: 3 reactions and 1 gene.
The model file names no subsystems; reactions are grouped by the subsystem or pathway that their identifiers have in BiGG, VMH, KEGG or MetaCyc, so a group may be only a fragment of its pathway.

1. 2 Methylprop 2 enoyl CoA  2 Methylbut 2 enoyl CoA, EC 4.2.1.17
   H2O + Trans-2-Methylbut-2-enoyl-CoA <-> (S)-3-Hydroxy-2-methylbutyryl-CoA  (cytosol)

2. 3 hydroxyacyl CoA dehydrogenase  2 Methylacetoacetyl CoA, EC 1.1.1.35
   NAD+ + (S)-3-Hydroxy-2-methylbutyryl-CoA <-> H+ + NADH + 2-Methyl-3-acetoacetyl-CoA  (cytosol)

3. 2-Methylacetyl-CoA thiolase, EC 2.3.1.9
   CoA + 2-Methyl-3-acetoacetyl-CoA -> Acetyl-CoA + Propanoyl-CoA  (cytosol)
   Genes: WP_009146194.1

Subsystem: Valine, leucine and isoleucine degradation